One subsystem of Lactobacillus crispatus DSM 20584 = JCM 1185 (Tjmoutinho/Lactobacillus), a genome-scale metabolic model of Lactobacillus crispatus DSM 20584 = JCM 1185 = ATCC 33820: 9 reactions and 12 genes.
The model file names no subsystems; reactions are grouped by the subsystem or pathway that their identifiers have in BiGG, VMH, KEGG or MetaCyc, so a group may be only a fragment of its pathway.

1. Succinate-semialdehyde:NADP+ oxidoreductase, EC 1.2.1.16, 1.2.1.79
   H2O + NADP + 4-Oxobutanoate => NADPH + Succinate + 2 H+  (cytosol)
   Genes: 1423736_._3_._peg_._3462 or 1423736_._3_._peg_._3463

2. N-Acetyl-L-aspartate amidohydrolase, EC 3.5.1.15
   H2O + N-Acetyl-L-aspartate <=> Acetate + L-Aspartate  (cytosol)
   Genes: 1423736_._3_._peg_._3482 or 1423736_._3_._peg_._3483

3. L-aspartate:L-glutamine amido-ligase (AMP-forming), EC 6.3.5.4
   H2O + ATP + L-Aspartate + L-Glutamine => PPi + AMP + L-Glutamate + 2 H+ + L-Asparagine  (cytosol)
   Genes: 1423736_._3_._peg_._1414

4. L-Glutamate:ammonia ligase (ADP-forming), EC 6.3.1.2
   ATP + NH3 + L-Glutamate => ADP + Phosphate + L-Glutamine + H+  (cytosol)
   Genes: 1423736_._3_._peg_._2539

5. L-Glutamine amidohydrolase, EC 3.5.1.2, 3.5.1.38, 6.3.5.4
   H2O + L-Glutamine => NH3 + L-Glutamate  (cytosol)
   Genes: 1423736_._3_._peg_._2770

6. L-Aspartate:2-oxoglutarate aminotransferase, EC 2.6.1.1
   2-Oxoglutarate + L-Aspartate <=> L-Glutamate + Oxaloacetate  (cytosol)
   Genes: 1423736_._3_._peg_._3034 or 1423736_._3_._peg_._3035

7. L-Aspartate:ammonia ligase (AMP-forming), EC 6.3.1.1, 6.3.5.4
   ATP + NH3 + L-Aspartate => PPi + AMP + 2 H+ + L-Asparagine  (cytosol)
   Genes: 1423736_._3_._peg_._1645 or 1423736_._3_._peg_._1646

8. Succinate-semialdehyde:NAD+ oxidoreductase, EC 1.2.1.16, 1.2.1.24
   H2O + NAD + 4-Oxobutanoate => NADH + Succinate + 2 H+  (cytosol)
   Genes: 1423736_._3_._peg_._3462 or 1423736_._3_._peg_._3463

9. Carbon-dioxide:ammonia ligase (ADP-forming,carbamate-phosphorylating), EC 6.3.4.16, 6.3.4.16-
   H2O + 2 ATP + CO2 + NH3 <=> 2 ADP + Phosphate + 3 H+ + Carbamoylphosphate  (cytosol)
   Genes: 1423736_._3_._peg_._330

Genes: 1423736_._3_._peg_._3462, 1423736_._3_._peg_._3463, 1423736_._3_._peg_._1414, 1423736_._3_._peg_._3482, 1423736_._3_._peg_._3483, 1423736_._3_._peg_._1645, 1423736_._3_._peg_._1646, 1423736_._3_._peg_._2539, 1423736_._3_._peg_._330, 1423736_._3_._peg_._2770, 1423736_._3_._peg_._3034, 1423736_._3_._peg_._3035

Subsystem: Alanine, aspartate and glutamate metabolism